SRR9274718.asm1 (Gibbons-Lab/2021_microbiome_course_data): Nitrogen metabolism
Organism: an organism or community that the file does not name
8 reactions and 6 genes.
The model file names no subsystems; reactions are grouped by the subsystem or pathway that their identifiers have in BiGG, VMH, KEGG or MetaCyc, so a group may be only a fragment of its pathway.

1. Allantoinase, EC 3.5.2.5
   Allantoin + H2O -> Allantoate + H+  (cytosol)
   Genes: k141_27_18 or k141_44_50

2. Carboxylic acid dissociation
   CO2 + H2O <-> Carbonic acid  (cytosol)
   Genes: k141_6_532

3. Nitrite Reductase (Ubiquinole-8, periplasm)
   2 H+ [periplasm] + Nitrite [periplasm] + 3 Ubiquinol-8 [cytosol] -> 2 H2O [periplasm] + Ammonium [periplasm] + 3 Ubiquinone-8 [cytosol]

4. Ureidoglycolate hydrolase, EC 3.5.1.116, 3.5.3.19
   H2O + 2 H+ + (-)-Ureidoglycolate -> CO2 + Glyoxylate + 2 Ammonium  (cytosol)

5. Urea carboxylase, EC 6.3.4.6
   ATP + Bicarbonate + Urea <-> ADP + Allophanate + H+ + Phosphate  (cytosol)

6. Allophanate hydrolase, EC 3.5.1.54
   Allophanate + H2O + 3 H+ -> 2 CO2 + 2 Ammonium  (cytosol)
   Genes: k141_6_476

7. Glutamate dehydrogenase (NAD), EC 1.4.1.2, 1.4.1.3, 1.4.1.4
   L-Glutamate + H2O + NAD+ <-> 2-Oxoglutarate + 2 H+ + NADH + Ammonia  (cytosol)
   Genes: k141_6_536

8. L-glutamate ferredoxin oxidoreductase, EC 1.4.7.1
   2-Oxoglutarate + 2 Reduced ferredoxin + L-Glutamine + 2 H+ -> 2 Oxidized ferredoxin + 2 L-Glutamate  (cytosol)
   Genes: k141_44_63

Genes: k141_27_18, k141_44_50, k141_6_476, k141_6_536, k141_44_63, k141_6_532